One subsystem of MGYG000316747.gff (ParkinsonLab/ChickenGIT_modeling), a genome-scale metabolic model of an organism or community that the file does not name: 3 reactions and 7 genes.

1. ATP phosphohydrolase (protein-secreting), EC 7.1.2.2, 3.6.3.14
   H2O + ATP -> H+ + ADP + Phosphate  (cytosol)
   Genes: ((MGYG000316747_5_67903_69387 or MGYG000316747_8_42859_44595) and MGYG000316747_5_70307_71689) or MGYG000316747_1_4888_6216 or MGYG000316747_38_1328_186 or MGYG000316747_44_13612_12782

2. UTP:ammonia ligase(ADP-forming), EC 6.3.4.2
   ATP + NH3 + UTP -> 2 H+ + ADP + Phosphate + CTP  (cytosol)
   Genes: MGYG000316747_46_5123_3525

3. UTP:L-glutamine amido-ligase (ADP-forming), EC 6.3.4.2
   H2O + ATP + L-Glutamine + UTP -> 2 H+ + ADP + Phosphate + L-Glutamate + CTP  (cytosol)
   Genes: MGYG000316747_46_5123_3525

Subsystem: UTP and CTP dephosphorylation I